Pathway: Microbial metabolism in diverse environments - Methanoculleus chikugoensis (part 1 of 2)
KEGG pathway mchk01120
Organism: Methanoculleus chikugoensis (Prokaryotes > Archaea > Methanobacteriota > Methanoculleus)
Genes are placed on KEGG's reference pathway by orthology. The organism may not use every step.
Only part of this genome's gene assignments is listed here.
Class: Pathway map

[2-Oxocarboxylic acid chain extension, 2-oxoglutarate => 2-oxoadipate => 2-oxopimelate => 2-oxosuberate (module M00608, complete in this genome)]
1. 2-Oxoglutarate + Acetyl-CoA <=> (R)-2-Hydroxybutane-1,2,4-tricarboxylate. Acetyl-CoA + H2O + 2-Oxoglutarate <=> (R)-2-Hydroxybutane-1,2,4-tricarboxylate + CoA (R00271, EC 2.3.3.14). Catalysed by methanogen homocitrate synthase: aksA (MchiMG62_07630).
2. (R)-2-Hydroxybutane-1,2,4-tricarboxylate <=> (Z)-But-1-ene-1,2,4-tricarboxylate. (R)-2-Hydroxybutane-1,2,4-tricarboxylate <=> (Z)-But-1-ene-1,2,4-tricarboxylate + H2O (R03444, EC 4.2.1.114). Catalysed by methanogen homoaconitase large subunit: MchiMG62_07640; methanogen homoaconitase small subunit: MchiMG62_07650.
3. (Z)-But-1-ene-1,2,4-tricarboxylate <=> Homoisocitrate. Homoisocitrate <=> (Z)-But-1-ene-1,2,4-tricarboxylate + H2O (R04371, EC 4.2.1.114). Catalysed by methanogen homoaconitase large subunit: MchiMG62_07640; methanogen homoaconitase small subunit: MchiMG62_07650.
* Alternative to steps 2-3: (R)-2-Hydroxybutane-1,2,4-tricarboxylate <=> Homoisocitrate (R09720, EC 4.2.1.114). Catalysed by methanogen homoaconitase large subunit: MchiMG62_07640; methanogen homoaconitase small subunit: MchiMG62_07650.
4. Homoisocitrate <=> 2-Oxoadipate. Homoisocitrate + NAD+ <=> 2-Oxoadipate + CO2 + NADH + H+ (R01934, EC 1.1.1.87). Catalysed by methanogen homoisocitrate dehydrogenase: MchiMG62_07670.
5. 2-Oxoadipate + Acetyl-CoA <=> (R)-(Homo)2-citrate. 2-Oxoadipate + Acetyl-CoA + H2O <=> (R)-(Homo)2-citrate + CoA (R08331, EC 2.3.3.-). Catalysed by methanogen homocitrate synthase: aksA.
6. (R)-(Homo)2-citrate <=> cis-(Homo)2-aconitate. (R)-(Homo)2-citrate <=> cis-(Homo)2-aconitate + H2O (R10392, EC 4.2.1.114). Catalysed by methanogen homoaconitase large subunit: MchiMG62_07640; methanogen homoaconitase small subunit: MchiMG62_07650.
7. cis-(Homo)2-aconitate <=> (-)-threo-Iso(homo)2-citrate. cis-(Homo)2-aconitate + H2O <=> (-)-threo-Iso(homo)2-citrate (R10393, EC 4.2.1.114). Catalysed by methanogen homoaconitase large subunit: MchiMG62_07640; methanogen homoaconitase small subunit: MchiMG62_07650.
* Alternative to steps 6-7: (R)-(Homo)2-citrate <=> (-)-threo-Iso(homo)2-citrate (R10391, EC 4.2.1.114). Catalysed by methanogen homoaconitase large subunit: MchiMG62_07640; methanogen homoaconitase small subunit: MchiMG62_07650.
8. (-)-threo-Iso(homo)2-citrate <=> 2-Oxopimelate. (-)-threo-Iso(homo)2-citrate + NAD+ <=> 2-Oxopimelate + CO2 + NADH + H+ (R08214, EC 1.1.1.-). Catalysed by methanogen homoisocitrate dehydrogenase: MchiMG62_07670.
9. 2-Oxopimelate + Acetyl-CoA <=> (R)-(Homo)3-citrate. 2-Oxopimelate + Acetyl-CoA + H2O <=> (R)-(Homo)3-citrate + CoA (R08332, EC 2.3.3.-). Catalysed by methanogen homocitrate synthase: aksA.
10. (R)-(Homo)3-citrate <=> cis-(Homo)3-aconitate. (R)-(Homo)3-citrate <=> cis-(Homo)3-aconitate + H2O (R10395, EC 4.2.1.114). Catalysed by methanogen homoaconitase large subunit: MchiMG62_07640; methanogen homoaconitase small subunit: MchiMG62_07650.
11. cis-(Homo)3-aconitate <=> (-)-threo-Iso(homo)3-citrate. cis-(Homo)3-aconitate + H2O <=> (-)-threo-Iso(homo)3-citrate (R10396, EC 4.2.1.114). Catalysed by methanogen homoaconitase large subunit: MchiMG62_07640; methanogen homoaconitase small subunit: MchiMG62_07650.
* Alternative to steps 10-11: (R)-(Homo)3-citrate <=> (-)-threo-Iso(homo)3-citrate (R10394, EC 4.2.1.114). Catalysed by methanogen homoaconitase large subunit: MchiMG62_07640; methanogen homoaconitase small subunit: MchiMG62_07650.
12. (-)-threo-Iso(homo)3-citrate <=> 2-Oxosuberate. (-)-threo-Iso(homo)3-citrate + NAD+ <=> 2-Oxosuberate + CO2 + NADH + H+ (R08215, EC 1.1.1.-). Catalysed by methanogen homoisocitrate dehydrogenase: MchiMG62_07670.

[Methanogenesis, CO2 => methane (module M00567, complete in this genome)]
1. CO2 <=> Formylmethanofuran. Formylmethanofuran + 2 Oxidized ferredoxin + H2O <=> Methanofuran + 2 Reduced ferredoxin + CO2 + 2 H+ (R03015, EC 1.2.7.12). Catalysed by formylmethanofuran dehydrogenase subunit A: MchiMG62_04970, MchiMG62_07480, MchiMG62_13510; formylmethanofuran dehydrogenase subunit B: MchiMG62_04980, fwdB (MchiMG62_07490), MchiMG62_13500, MchiMG62_21320; formylmethanofuran dehydrogenase subunit C: MchiMG62_04960, MchiMG62_07470, MchiMG62_13520; formylmethanofuran dehydrogenase subunit D: MchiMG62_04990, MchiMG62_07500, MchiMG62_13490; formylmethanofuran dehydrogenase subunit E: MchiMG62_01010, MchiMG62_11710.
2. Formylmethanofuran <=> 5-Formyl-5,6,7,8-tetrahydromethanopterin. Formylmethanofuran + 5,6,7,8-Tetrahydromethanopterin <=> Methanofuran + 5-Formyl-5,6,7,8-tetrahydromethanopterin (R03390, EC 2.3.1.101). Catalysed by formylmethanofuran--tetrahydromethanopterin N-formyltransferase: MchiMG62_07570.
3. 5-Formyl-5,6,7,8-tetrahydromethanopterin <=> 5,10-Methenyltetrahydromethanopterin. 5,10-Methenyltetrahydromethanopterin + H2O <=> 5-Formyl-5,6,7,8-tetrahydromethanopterin + H+ (R03464, EC 3.5.4.27). Catalysed by methenyltetrahydromethanopterin cyclohydrolase: MchiMG62_07930.
4. 5,10-Methenyltetrahydromethanopterin <=> 5,10-Methylenetetrahydromethanopterin. 5,10-Methylenetetrahydromethanopterin + Coenzyme F420 + H+ <=> 5,10-Methenyltetrahydromethanopterin + Reduced coenzyme F420 (R04456, EC 1.5.98.1). Catalysed by methylenetetrahydromethanopterin dehydrogenase: MchiMG62_06880.
5. 5,10-Methylenetetrahydromethanopterin <=> 5-Methyl-5,6,7,8-tetrahydromethanopterin. 5,10-Methylenetetrahydromethanopterin + Reduced coenzyme F420 <=> 5-Methyl-5,6,7,8-tetrahydromethanopterin + Coenzyme F420 (R04464, EC 1.5.98.2). Catalysed by 5,10-methylenetetrahydromethanopterin reductase: MchiMG62_06860.
6. 5-Methyl-5,6,7,8-tetrahydromethanopterin + Coenzyme M => 2-(Methylthio)ethanesulfonate. 5-Methyl-5,6,7,8-tetrahydromethanopterin + Coenzyme M + 2 Sodium cation(side 1) <=> 5,6,7,8-Tetrahydromethanopterin + 2-(Methylthio)ethanesulfonate + 2 Sodium cation(side 2) (R04347, EC 7.2.1.4). Catalysed by tetrahydromethanopterin S-methyltransferase subunit A: mtrA_1 (MchiMG62_07350), mtrA_2 (MchiMG62_07370); tetrahydromethanopterin S-methyltransferase subunit B: MchiMG62_07380; tetrahydromethanopterin S-methyltransferase subunit C: mtrC (MchiMG62_07390); tetrahydromethanopterin S-methyltransferase subunit D: mtrD (MchiMG62_07400); tetrahydromethanopterin S-methyltransferase subunit E: MchiMG62_07410; tetrahydromethanopterin S-methyltransferase subunit F: MchiMG62_07360; tetrahydromethanopterin S-methyltransferase subunit H: mtrH (MchiMG62_07340).
7. 2-(Methylthio)ethanesulfonate + Coenzyme B <=> Methane + Coenzyme M 7-mercaptoheptanoylthreonine-phosphate heterodisulfide. Coenzyme B + 2-(Methylthio)ethanesulfonate <=> Coenzyme M 7-mercaptoheptanoylthreonine-phosphate heterodisulfide + Methane (R04541, EC 2.8.4.1). Catalysed by methyl-coenzyme M reductase alpha subunit: MchiMG62_05030, MchiMG62_07420; methyl-coenzyme M reductase beta subunit: mcrB_1 (MchiMG62_05000), mcrB_2 (MchiMG62_07460); methyl-coenzyme M reductase gamma subunit: MchiMG62_05020, MchiMG62_07430.
8. Coenzyme M 7-mercaptoheptanoylthreonine-phosphate heterodisulfide <=> Coenzyme B + Coenzyme M. Coenzyme B + Coenzyme M + 2 Oxidized ferredoxin <=> Coenzyme M 7-mercaptoheptanoylthreonine-phosphate heterodisulfide + 2 Reduced ferredoxin + 2 H+ (R11931, EC 1.8.7.3). Catalysed by heterodisulfide reductase subunit A2: MchiMG62_07520, MchiMG62_18870; heterodisulfide reductase subunit B2: MchiMG62_07530, MchiMG62_19070; heterodisulfide reductase subunit C2: MchiMG62_07540. Alternatively: Coenzyme B + Coenzyme M + 2 Coenzyme F420 + 2 Reduced ferredoxin + 2 H+ <=> Coenzyme M 7-mercaptoheptanoylthreonine-phosphate heterodisulfide + 2 Reduced coenzyme F420 + 2 Oxidized ferredoxin (R11928, EC 1.8.98.4). Catalysed by heterodisulfide reductase subunit A2: MchiMG62_07520, MchiMG62_18870; heterodisulfide reductase subunit B2: MchiMG62_07530, MchiMG62_19070; heterodisulfide reductase subunit C2: MchiMG62_07540. Alternatively: Coenzyme B + Coenzyme M + 2 Reduced ferredoxin + 2 H+ <=> Coenzyme M 7-mercaptoheptanoylthreonine-phosphate heterodisulfide + 2 Oxidized ferredoxin + 2 Hydrogen (R11943, EC 1.8.98.5). Catalysed by heterodisulfide reductase subunit A2: MchiMG62_07520, MchiMG62_18870; heterodisulfide reductase subunit B2: MchiMG62_07530, MchiMG62_19070; heterodisulfide reductase subunit C2: MchiMG62_07540; F420-non-reducing hydrogenase large subunit: MchiMG62_11310; F420-non-reducing hydrogenase iron-sulfur subunit: hdrG (MchiMG62_07510); F420-non-reducing hydrogenase small subunit: MchiMG62_11320. Alternatively: Coenzyme B + Coenzyme M + 2 Reduced ferredoxin + 2 CO2 + 2 H+ <=> Coenzyme M 7-mercaptoheptanoylthreonine-phosphate heterodisulfide + 2 Oxidized ferredoxin + 2 Formate (R11944, EC 1.8.98.6). Catalysed by formate dehydrogenase (coenzyme F420) beta subunit: MchiMG62_11690, MchiMG62_15750, MchiMG62_15770, MchiMG62_17910; heterodisulfide reductase subunit A2: MchiMG62_07520, MchiMG62_18870; heterodisulfide reductase subunit B2: MchiMG62_07530, MchiMG62_19070; heterodisulfide reductase subunit C2: MchiMG62_07540; F420-non-reducing hydrogenase iron-sulfur subunit: hdrG; formate dehydrogenase (coenzyme F420) alpha subunit: MchiMG62_11700, MchiMG62_15760, MchiMG62_15780, MchiMG62_17900.

[Incomplete reductive citrate cycle, acetyl-CoA => oxoglutarate (module M00620, complete in this genome)]
1. Acetyl-CoA <=> Pyruvate. 2 Reduced ferredoxin + Acetyl-CoA + CO2 + 2 H+ <=> 2 Oxidized ferredoxin + Pyruvate + CoA (R01196, EC 1.2.7.1, 1.2.7.11). Catalysed by pyruvate ferredoxin oxidoreductase alpha subunit: MchiMG62_00510, porA (MchiMG62_08320); pyruvate ferredoxin oxidoreductase beta subunit: MchiMG62_00500, MchiMG62_08330; pyruvate ferredoxin oxidoreductase delta subunit: MchiMG62_00530, MchiMG62_08310; pyruvate ferredoxin oxidoreductase gamma subunit: MchiMG62_00520, MchiMG62_08300; 2-oxoglutarate/2-oxoacid ferredoxin oxidoreductase subunit alpha: MchiMG62_09750, MchiMG62_23420; 2-oxoglutarate/2-oxoacid ferredoxin oxidoreductase subunit beta: MchiMG62_09740, MchiMG62_23430.
2. Pyruvate <=> Oxaloacetate. ATP + Pyruvate + HCO3- <=> ADP + Orthophosphate + Oxaloacetate (R00344, EC 6.4.1.1). Catalysed by pyruvate carboxylase subunit A: accC (MchiMG62_17590); pyruvate carboxylase subunit B: MchiMG62_17580.
3. Oxaloacetate <=> (S)-Malate. (S)-Malate + NAD+ <=> Oxaloacetate + NADH + H+ (R00342, EC 1.1.1.37). Catalysed by malate dehydrogenase: MchiMG62_01550, MchiMG62_09260.
4. (S)-Malate <=> Fumarate. (S)-Malate <=> Fumarate + H2O (R01082, EC 4.2.1.2). Catalysed by fumarate hydratase subunit alpha: MchiMG62_09780; fumarate hydratase subunit beta: MchiMG62_09770.
5. Fumarate <=> Succinate. Fumarate + Coenzyme M + Coenzyme B <=> Succinate + Coenzyme M 7-mercaptoheptanoylthreonine-phosphate heterodisulfide (R10660, EC 1.3.4.1). Catalysed by fumarate reductase (CoM/CoB) subunit A: MchiMG62_03470; fumarate reductase (CoM/CoB) subunit B: MchiMG62_03460.
6. Succinate <=> Succinyl-CoA. ATP + Succinate + CoA <=> ADP + Orthophosphate + Succinyl-CoA (R00405, EC 6.2.1.5). Catalysed by succinyl-CoA synthetase alpha subunit: MchiMG62_09710; succinyl-CoA synthetase beta subunit: sucC (MchiMG62_09720).
7. Succinyl-CoA <=> 2-Oxoglutarate. 2 Reduced ferredoxin + Succinyl-CoA + CO2 + 2 H+ <=> 2 Oxidized ferredoxin + 2-Oxoglutarate + CoA (R01197, EC 1.2.7.11, 1.2.7.3). Catalysed by 2-oxoglutarate/2-oxoacid ferredoxin oxidoreductase subunit alpha: MchiMG62_09750, MchiMG62_23420; 2-oxoglutarate/2-oxoacid ferredoxin oxidoreductase subunit beta: MchiMG62_09740, MchiMG62_23430; 2-oxoglutarate ferredoxin oxidoreductase subunit delta: MchiMG62_09760; 2-oxoglutarate ferredoxin oxidoreductase subunit gamma: MchiMG62_09730.

[F420 biosynthesis, archaea (module M00378, complete in this genome)]
1. 5-Amino-6-(1-D-ribitylamino)uracil <=> 5-Amino-5-(4-hydroxybenzyl)-6-(D-ribitylimino)-5,6-dihydrouracil. 5-Amino-6-(1-D-ribitylamino)uracil + L-Tyrosine + S-Adenosyl-L-methionine <=> 5-Amino-5-(4-hydroxybenzyl)-6-(D-ribitylimino)-5,6-dihydrouracil + Iminoglycine + L-Methionine + 5'-Deoxyadenosine (R12161, EC 2.5.1.147). Catalysed by 5-amino-6-(D-ribitylamino)uracil---L-tyrosine 4-hydroxyphenyl transferase: MchiMG62_02390.
2. 5-Amino-5-(4-hydroxybenzyl)-6-(D-ribitylimino)-5,6-dihydrouracil <=> 7,8-Didemethyl-8-hydroxy-5-deazariboflavin. 5-Amino-5-(4-hydroxybenzyl)-6-(D-ribitylimino)-5,6-dihydrouracil + S-Adenosyl-L-methionine <=> 7,8-Didemethyl-8-hydroxy-5-deazariboflavin + Ammonia + L-Methionine + 5'-Deoxyadenosine (R12162, EC 4.3.1.32). Catalysed by 7,8-didemethyl-8-hydroxy-5-deazariboflavin synthase: MchiMG62_21410.
3. New starting compound: (2S)-2-Phospholactate <=> (2S)-Lactyl-2-diphospho-5'-guanosine. (2S)-2-Phospholactate + GTP <=> (2S)-Lactyl-2-diphospho-5'-guanosine + Diphosphate (R09397, EC 2.7.7.68). Catalysed by 2-phospho-L-lactate/phosphoenolpyruvate guanylyltransferase: cofC (MchiMG62_21400).
4. (2S)-Lactyl-2-diphospho-5'-guanosine + 7,8-Didemethyl-8-hydroxy-5-deazariboflavin <=> Coenzyme F420-0. 7,8-Didemethyl-8-hydroxy-5-deazariboflavin + (2S)-Lactyl-2-diphospho-5'-guanosine <=> Coenzyme F420-0 + GMP (R09398, EC 2.7.8.28). Catalysed by LPPG:FO 2-phospho-L-lactate transferase: MchiMG62_24560, MchiMG62_24570.
5. Coenzyme F420-0 <=> Coenzyme F420-1. Coenzyme F420-0 + GTP + L-Glutamate <=> Coenzyme F420-1 + GDP + Orthophosphate (R09399, EC 6.3.2.31). Catalysed by coenzyme F420-0:L-glutamate ligase / coenzyme F420-1:gamma-L-glutamate ligase: MchiMG62_13570.
6. Coenzyme F420-1 <=> Coenzyme F420. Coenzyme F420-1 + GTP + L-Glutamate <=> Coenzyme F420 + GDP + Orthophosphate (R09400, EC 6.3.2.34). Catalysed by coenzyme F420-0:L-glutamate ligase / coenzyme F420-1:gamma-L-glutamate ligase: MchiMG62_13570.

[Pentose phosphate pathway, archaea, fructose-6P => ribose-5P (module M00580, complete in this genome)]
1. D-Fructose 6-phosphate <=> D-arabino-Hex-3-ulose 6-phosphate. D-arabino-Hex-3-ulose 6-phosphate <=> D-Fructose 6-phosphate (R05339, EC 5.3.1.27). Catalysed by 6-phospho-3-hexuloisomerase: MchiMG62_08290, hxlB (MchiMG62_16740); 3-hexulose-6-phosphate synthase / 6-phospho-3-hexuloisomerase: MchiMG62_08670.
2. D-arabino-Hex-3-ulose 6-phosphate <=> D-Ribulose 5-phosphate. D-Ribulose 5-phosphate + Formaldehyde <=> D-arabino-Hex-3-ulose 6-phosphate (R05338, EC 4.1.2.43). Catalysed by bifunctional enzyme Fae/Hps: fae (MchiMG62_12270); 3-hexulose-6-phosphate synthase / 6-phospho-3-hexuloisomerase: MchiMG62_08670.
3. D-Ribulose 5-phosphate <=> D-Ribose 5-phosphate. D-Ribose 5-phosphate <=> D-Ribulose 5-phosphate (R01056, EC 5.3.1.6). Catalysed by ribose 5-phosphate isomerase A: rpiA (MchiMG62_15830).

[Reductive pentose phosphate cycle (Calvin cycle) (module M00165, partly present)]
1. CO2 + D-Ribulose 1,5-bisphosphate <=> 3-Phospho-D-glycerate. D-Ribulose 1,5-bisphosphate + CO2 + H2O <=> 2 3-Phospho-D-glycerate (R00024, EC 4.1.1.39). Catalysed by ribulose-bisphosphate carboxylase large chain: MchiMG62_15110.
2. 3-Phospho-D-glycerate <=> 3-Phospho-D-glyceroyl phosphate. ATP + 3-Phospho-D-glycerate <=> ADP + 3-Phospho-D-glyceroyl phosphate (R01512, EC 2.7.2.3). Catalysed by phosphoglycerate kinase: pgk (MchiMG62_04160), MchiMG62_10570.
3. 3-Phospho-D-glyceroyl phosphate <=> D-Glyceraldehyde 3-phosphate. D-Glyceraldehyde 3-phosphate + Orthophosphate + NAD+ <=> 3-Phospho-D-glyceroyl phosphate + NADH + H+ (R01061, EC 1.2.1.12, 1.2.1.59). Catalysed by glyceraldehyde 3-phosphate dehydrogenase (phosphorylating): MchiMG62_11810; glyceraldehyde-3-phosphate dehydrogenase (NAD(P)+) (phosphorylating): MchiMG62_02060. Alternatively: D-Glyceraldehyde 3-phosphate + Orthophosphate + NADP+ <=> 3-Phospho-D-glyceroyl phosphate + NADPH + H+ (R01063, EC 1.2.1.59). Catalysed by glyceraldehyde-3-phosphate dehydrogenase (NAD(P)+) (phosphorylating): MchiMG62_02060.
4. D-Glyceraldehyde 3-phosphate <=> Glycerone phosphate (R01015, EC 5.3.1.1). Catalysed by triosephosphate isomerase (TIM): MchiMG62_14780.
5. D-Glyceraldehyde 3-phosphate + Glycerone phosphate <=> D-Fructose 1,6-bisphosphate. D-Fructose 1,6-bisphosphate <=> Glycerone phosphate + D-Glyceraldehyde 3-phosphate (R01068, EC 4.1.2.13). Catalysed by fructose 1,6-bisphosphate aldolase/phosphatase: fbp (MchiMG62_17310); fructose-bisphosphate aldolase / 6-deoxy-5-ketofructose 1-phosphate synthase: MchiMG62_15630; fructose-bisphosphate aldolase / 2-amino-3,7-dideoxy-D-threo-hept-6-ulosonate synthase: MchiMG62_14880, MchiMG62_14890.
6. D-Fructose 1,6-bisphosphate <=> D-Fructose 6-phosphate. D-Fructose 1,6-bisphosphate + H2O <=> D-Fructose 6-phosphate + Orthophosphate (R00762, EC 3.1.3.11). Catalysed by fructose 1,6-bisphosphate aldolase/phosphatase: fbp.
7. D-Fructose 6-phosphate + D-Glyceraldehyde 3-phosphate <=> D-Erythrose 4-phosphate + D-Xylulose 5-phosphate. Reaction R01067.
8. D-Erythrose 4-phosphate + Glycerone phosphate <=> Sedoheptulose 1,7-bisphosphate. Reaction R01829.
9. From the product of step 7: D-Erythrose 4-phosphate + D-Fructose 6-phosphate <=> Sedoheptulose 7-phosphate + D-Glyceraldehyde 3-phosphate. Reaction R08575.
10. From the product of step 8: Sedoheptulose 1,7-bisphosphate <=> Sedoheptulose 7-phosphate. Reaction R01845.
11. Sedoheptulose 7-phosphate + D-Glyceraldehyde 3-phosphate <=> D-Ribose 5-phosphate + D-Xylulose 5-phosphate. Reaction R01641.
12. D-Ribose 5-phosphate <=> D-Ribulose 5-phosphate. Reaction R01056 (rpiA), as in step 3 of module M00580.
13. From the product of step 11: D-Xylulose 5-phosphate <=> D-Ribulose 5-phosphate. Reaction R01529.
14. D-Ribulose 5-phosphate <=> D-Ribulose 1,5-bisphosphate. ATP + D-Ribulose 5-phosphate <=> ADP + D-Ribulose 1,5-bisphosphate (R01523, EC 2.7.1.19). Catalysed by phosphoribulokinase: MchiMG62_22360.

[Methanogenesis, acetate => methane (module M00357, partly present)]
1. Acetate <=> Acetyl phosphate. Reaction R00315.
2. Acetyl phosphate <=> Acetyl-CoA. Reaction R00230.
* Alternative to steps 1-2: Acetate <=> Acetyl-CoA. ATP + Acetate + CoA <=> AMP + Diphosphate + Acetyl-CoA (R00235, EC 6.2.1.1). Catalysed by acetyl-CoA synthetase: acsA_1 (MchiMG62_02330), MchiMG62_13150, MchiMG62_14500, acsA_2 (MchiMG62_15860).
3. Acetyl-CoA <=> 5-Methyl-5,6,7,8-tetrahydromethanopterin. Acetyl-CoA + 5,6,7,8-Tetrahydromethanopterin <=> CoA + 5-Methyl-5,6,7,8-tetrahydromethanopterin + CO (R09096). Catalysed by acetyl-CoA decarbonylase/synthase, CODH/ACS complex subunit delta: MchiMG62_09130; acetyl-CoA decarbonylase/synthase, CODH/ACS complex subunit gamma: MchiMG62_09120.
4. 5-Methyl-5,6,7,8-tetrahydromethanopterin + Coenzyme M => 2-(Methylthio)ethanesulfonate. Reaction R04347 (mtrA_1, mtrA_2, MchiMG62_07380, mtrC, mtrD, MchiMG62_07410, MchiMG62_07360, mtrH), as in step 6 of module M00567.
5. 2-(Methylthio)ethanesulfonate + Coenzyme B <=> Methane + Coenzyme M 7-mercaptoheptanoylthreonine-phosphate heterodisulfide. Reaction R04541 (MchiMG62_05030, MchiMG62_07420, mcrB_1, mcrB_2, MchiMG62_05020, MchiMG62_07430), as in step 7 of module M00567.
6. Coenzyme M 7-mercaptoheptanoylthreonine-phosphate heterodisulfide <=> Coenzyme B + Coenzyme M. Reaction R11931 (MchiMG62_07520, MchiMG62_18870, MchiMG62_07530, MchiMG62_19070, MchiMG62_07540), as in step 8 of module M00567. Alternatively: Reaction R11928 (MchiMG62_07520, MchiMG62_18870, MchiMG62_07530, MchiMG62_19070, MchiMG62_07540), as in step 8 of module M00567. Alternatively: Reaction R11943 (MchiMG62_07520, MchiMG62_18870, MchiMG62_07530, MchiMG62_19070, MchiMG62_07540, MchiMG62_11310, hdrG, MchiMG62_11320), as in step 8 of module M00567. Alternatively: Reaction R11944 (MchiMG62_11690, MchiMG62_15750, MchiMG62_15770, MchiMG62_17910, MchiMG62_07520, MchiMG62_18870, MchiMG62_07530, MchiMG62_19070, MchiMG62_07540, hdrG, MchiMG62_11700, MchiMG62_15760, MchiMG62_15780, MchiMG62_17900), as in step 8 of module M00567.

[Reductive citrate cycle (Arnon-Buchanan cycle) (module M00173, partly present)]
1. Acetyl-CoA <=> Pyruvate. Reaction R01196 (MchiMG62_00510, porA, MchiMG62_00500, MchiMG62_08330, MchiMG62_00530, MchiMG62_08310, MchiMG62_00520, MchiMG62_08300, MchiMG62_09750, MchiMG62_23420, MchiMG62_09740, MchiMG62_23430), as in step 1 of module M00620.
2. Pyruvate <=> Phosphoenolpyruvate. ATP + Pyruvate + H2O <=> AMP + Phosphoenolpyruvate + Orthophosphate (R00199, EC 2.7.9.2). Catalysed by pyruvate, water dikinase: MchiMG62_11830, MchiMG62_21510.
3. Phosphoenolpyruvate <=> Oxaloacetate. Orthophosphate + Oxaloacetate <=> H2O + Phosphoenolpyruvate + CO2 (R00345, EC 4.1.1.31). Catalysed by phosphoenolpyruvate carboxylase: MchiMG62_25180.
* Alternative to steps 2-3: Pyruvate <=> Oxaloacetate. Reaction R00344 (accC, MchiMG62_17580), as in step 2 of module M00620.
4. Oxaloacetate <=> (S)-Malate. Reaction R00342 (MchiMG62_01550, MchiMG62_09260), as in step 3 of module M00620.
5. (S)-Malate <=> Fumarate. Reaction R01082 (MchiMG62_09780, MchiMG62_09770), as in step 4 of module M00620.
6. Fumarate <=> Succinate. Reaction R02164 or R00402.
7. Succinate <=> Succinyl-CoA. Reaction R00405 (MchiMG62_09710, sucC), as in step 6 of module M00620.
8. Succinyl-CoA <=> 2-Oxoglutarate. Reaction R01197 (MchiMG62_09750, MchiMG62_23420, MchiMG62_09740, MchiMG62_23430, MchiMG62_09760, MchiMG62_09730), as in step 7 of module M00620.
9. 2-Oxoglutarate <=> Isocitrate. Reaction R00267.
10. Isocitrate <=> cis-Aconitate. Reaction R01900.
11. cis-Aconitate <=> Citrate. Reaction R01325.
12. Citrate <=> (3S)-Citryl-CoA. Reaction R01322.
13. (3S)-Citryl-CoA <=> Oxaloacetate + Acetyl-CoA. Reaction R00354.

[Coenzyme F430 biosynthesis, sirohydrochlorin => coenzyme F430 (module M00836, partly present)]
1. Sirohydrochlorin <=> Nickel-sirohydrochlorin. Sirohydrochlorin + Nickel(2+) <=> Nickel-sirohydrochlorin + 2 H+ (R11626, EC 4.99.1.11). Catalysed by sirohydrochlorin cobalto/nickelchelatase: MchiMG62_19330.
